One subsystem of bin_101 (hariszaf/microbetag), a genome-scale metabolic model of an organism or community that the file does not name: 5 reactions and 4 genes.
The model file names no subsystems; reactions are grouped by the subsystem or pathway that their identifiers have in BiGG, VMH, KEGG or MetaCyc, so a group may be only a fragment of its pathway.

reaction | equation | compartment | EC | gene rule | PMID
GTP:alpha-D-mannose-1-phosphate guanylyltransferase | GTP + D-Mannose1-phosphate → GDP-mannose + PPi | cytosol | 2.7.7.13 | bin_101.peg.125 | -
ATP:D-fructose-1-phosphate 6-phosphotransferase | D-fructose-1-phosphate + ATP → ADP + H+ + D-fructose-1,6-bisphosphate | cytosol | 2.7.1.56 | bin_101.peg.1105 | -
D-Fructose 1-phosphate D-glyceraldehyde-3-phosphate-lyase | D-fructose-1-phosphate ⇌ D-Glyceraldehyde + Glycerone-phosphate | cytosol | 4.1.2.13 | bin_101.peg.87 | -
GDP:D-mannose-1-phosphate guanylyltransferase | GDP + D-Mannose1-phosphate → Phosphate + GDP-mannose | cytosol | 2.7.7.22 | bin_101.peg.125 | -
D-Glucitol:NAD+ 2-oxidoreductase | Sorbitol + NAD ⇌ NADH + H+ + D-Fructose | cytosol | 1.1.1.124, 1.1.1.138, 1.1.1.14 | bin_101.peg.1272 | -

Genes: bin_101.peg.125, bin_101.peg.1105, bin_101.peg.87, bin_101.peg.1272

Subsystem: Fructose and mannose metabolism